akk_GCF_018847155.1 (Zhangjyfree/fast-mic-manuscript): sucrose biosynthesis III
Organism: an organism or community that the file does not name
4 reactions and 1 gene.

reaction | equation | compartment | EC | gene rule | PMID
rxn00558_c0: D-glucose-6-phosphate aldose-ketose-isomerase | D-glucose-6-phosphate ⇌ D-fructose-6-phosphate | cytosol | 5.3.1.9 | NZ_CP072024_1_2156 | -
rxn02380_c0: beta-D-Glucose 6-phosphate ketol-isomerase | beta-D-Glucose 6-phosphate ⇌ D-fructose-6-phosphate | cytosol | 5.3.1.9 | NZ_CP072024_1_2156 | -
rxn01977_c0: alpha-D-Glucose 6-phosphate ketol-isomerase | D-glucose-6-phosphate ⇌ beta-D-Glucose 6-phosphate | cytosol | 5.3.1.9 | NZ_CP072024_1_2156 | -
rxn15364_c0: alpha-D-Glucose 6-phosphate ketol-isomerase | 6-O-phosphonato-alpha-D-glucopyranose ⇌ 6-O-phosphonato-beta-D-fructofuranose | cytosol | 5.3.1.9 | NZ_CP072024_1_2156 | -